One subsystem of Phenylobacterium-zucineum (paromita98/RECONSTRUCTION-OF-GENOME-SCALE-METABOLIC-MODEL), a genome-scale metabolic model of Phenylobacterium zucineum: 17 reactions and 2 genes.

- ATP + 2'-Deoxy-5-hydroxymethylcytidine-5'-diphosphate <-> ADP + 2'-Deoxy-5-hydroxymethylcytidine-5'-triphosphate in the cytosol. ATP:2'-deoxy-5-hydroxymethylcytidine-5'-diphosphate phosphotransferase (EC 2.7.4.6), encoded by NC_011144_1_2038278_2037862.
- ATP + UDP <-> ADP + UTP in the cytosol. ATP:UDP phosphotransferase (EC 2.7.4.6), encoded by NC_011144_1_2038278_2037862.
- ATP + GDP <-> ADP + GTP in the cytosol. ATP:GDP phosphotransferase (EC 2.7.4.6), encoded by NC_011144_1_2038278_2037862.
- ATP + NDP <-> ADP + NTP in the cytosol. ATP:nucleoside-diphosphate phosphotransferase (EC 2.7.4.6), encoded by NC_011144_1_2038278_2037862.
- ATP + CDP <-> ADP + CTP in the cytosol. ATP:CDP phosphotransferase (EC 2.7.4.6), encoded by NC_011144_1_2038278_2037862.
- ATP + IDP <-> ADP + ITP in the cytosol. ATP:IDP phosphotransferase (EC 2.7.4.6), encoded by NC_011144_1_2038278_2037862.
- ATP + dTDP <-> ADP + TTP in the cytosol. ATP:dTDP phosphotransferase (EC 2.7.4.6), encoded by NC_011144_1_2038278_2037862.
- ATP + dIDP <-> ADP + dITP in the cytosol. ATP:dIDP phosphotransferase (EC 2.7.4.6), encoded by NC_011144_1_2038278_2037862.
- ATP + dADP <-> ADP + dATP in the cytosol. ATP:dADP phosphotransferase (EC 2.7.4.6), encoded by NC_011144_1_2038278_2037862.
- ATP + dGDP <-> ADP + dGTP in the cytosol. ATP:dGDP phosphotransferase (EC 2.7.4.6), encoded by NC_011144_1_2038278_2037862.
- ATP + dCDP <-> ADP + dCTP in the cytosol. ATP:dCDP phosphotransferase (EC 2.7.4.6), encoded by NC_011144_1_2038278_2037862.
- ATP + dUDP <-> ADP + dUTP in the cytosol. ATP:dUDP phosphotransferase (EC 2.7.4.6), encoded by NC_011144_1_2038278_2037862.
- ADP + trdrd -> H2O + dADP + trdox in the cytosol. 2'-Deoxyadenosine 5'-diphosphate:oxidized-thioredoxin 2'-oxidoreductase (EC 1.17.4.1), encoded by NC_011144_1_688601_690187.
- H2O + trdox + 2'-Deoxyribonucleoside diphosphate <-> trdrd + Ribonucleoside diphosphate in the cytosol. 2'-Deoxyribonucleoside diphosphate:oxidized-thioredoxin 2'-oxidoreductase (EC 1.17.4.1), encoded by NC_011144_1_688601_690187.
- GDP + trdrd -> H2O + dGDP + trdox in the cytosol. 2'-Deoxyguanosine 5'-diphosphate:oxidized-thioredoxin 2'-oxidoreductase (EC 1.17.4.1), encoded by NC_011144_1_688601_690187.
- UDP + trdrd -> H2O + dUDP + trdox in the cytosol. 2'-Deoxyuridine 5'-diphosphate:oxidized-thioredoxin 2'-oxidoreductase (EC 1.17.4.1), encoded by NC_011144_1_688601_690187.
- CDP + trdrd -> H2O + dCDP + trdox in the cytosol. 2'-Deoxycytidine diphosphate:oxidized-thioredoxin 2'-oxidoreductase (EC 1.17.4.1), encoded by NC_011144_1_688601_690187.

Genes: NC_011144_1_2038278_2037862, NC_011144_1_688601_690187

Subsystem: adenosine deoxyribonucleotides de novo biosynthesis